Transport reactions in Homo sapiens (part 19 of 21)
Subsystem of blankName (saracardoso/Metabolic_Models), a genome-scale metabolic model of Homo sapiens. It holds 4034 reactions and 586 genes.

reaction | equation | compartment | EC | gene rule | PMID
MAR08618 | ascorbate [cytosol] → ascorbate [extracellular] | several | - | - | - Closed in the default model.
MAR06275 | ascorbate [extracellular] + 2 Na+ [extracellular] → ascorbate [cytosol] + 2 Na+ [cytosol] | several | - | SLC23A2 or SLC23A1 | 12845532 Closed in the default model.
Transport of L-Ascorbate by Svct1 Or Svct2 Transporter | ascorbate [extracellular] + ATP [cytosol] + H2O [cytosol] + 2 Na+ [extracellular] → ADP [cytosol] + ascorbate [cytosol] + H+ [cytosol] + 2 Na+ [cytosol] + Pi [cytosol] | several | - | SLC23A2 or SLC23A1 | 18094143, 11396616, 17222174 Closed in the default model.
MAR05035 | uridine [cytosol] → uridine [extracellular] | several | - | SLC29A1 or SLC29A2 | 12838422, 12006583, 14747464, 16595656, 17187757, 17279066, 7479738 Closed in the default model.
MAR06351 | Na+ [extracellular] + uridine [extracellular] → Na+ [cytosol] + uridine [cytosol] | several | - | SLC28A2 or SLC28A1 | 12856181, 10772724 Closed in the default model.
MAR07719 | uridine [cytosol] → uridine [mitochondria] | several | - | SLC29A1 | - Closed in the default model.
MAR08862 | uridine [cytosol] → uridine [nucleus] | several | - | - | - Closed in the default model.
MAR07718 | uridine [cytosol] → uridine [lysosome] | several | - | SLC29A3 | - Closed in the default model.
Uridine Transport in via Proton Symport Reversible | H+ [extracellular] + uridine [extracellular] ⇌ H+ [cytosol] + uridine [cytosol] | several | - | SLC28A3 | -
MAR06358 | 2 Na+ [extracellular] + uridine [extracellular] → 2 Na+ [cytosol] + uridine [cytosol] | several | - | SLC28A3 | 12856181 Closed in the default model.
MAR05039 | deoxyadenosine [extracellular] + Na+ [extracellular] → deoxyadenosine [cytosol] + Na+ [cytosol] | several | - | SLC28A1 | 12856181, 10772724 Closed in the default model.
MAR06367 | deoxyadenosine [cytosol] ⇌ deoxyadenosine [extracellular] | several | - | SLC29A1 or SLC29A2 | 12838422, 12006583, 14747464, 16595656, 17187757, 17279066, 7479738
MAR06363 | deoxyadenosine [extracellular] + 2 Na+ [extracellular] → deoxyadenosine [cytosol] + 2 Na+ [cytosol] | several | - | SLC28A3 | 12856181 Closed in the default model.
MAR05040 | deoxycytidine [extracellular] + Na+ [extracellular] → deoxycytidine [cytosol] + Na+ [cytosol] | several | - | SLC28A1 | 12856181, 10772724 Closed in the default model.
MAR06368 | deoxycytidine [cytosol] ⇌ deoxycytidine [extracellular] | several | - | SLC29A1 or SLC29A2 | 12838422, 12006583, 14747464, 16595656, 17187757, 17279066, 7479738
MAR06364 | deoxycytidine [extracellular] + 2 Na+ [extracellular] → deoxycytidine [cytosol] + 2 Na+ [cytosol] | several | - | SLC28A3 | 12856181 Closed in the default model.
MAR08475 | deoxycytidine [cytosol] → deoxycytidine [mitochondria] | several | - | SLC29A1 or SLC29A2 | 12838422, 12006583, 14747464, 16595656, 17187757, 17279066, 7479738 Closed in the default model.
MAR08476 | deoxycytidine [cytosol] ⇌ deoxycytidine [nucleus] | several | - | SLC29A1 or SLC29A2 | 12838422, 12006583, 14747464, 16595656, 17187757, 17279066, 7479738
MAR05041 | deoxyguanosine [extracellular] + Na+ [extracellular] → deoxyguanosine [cytosol] + Na+ [cytosol] | several | - | SLC28A2 | 12856181, 10772724 Closed in the default model.
MAR06366 | deoxyguanosine [cytosol] → deoxyguanosine [extracellular] | several | - | SLC29A1 or SLC29A2 | 12838422, 12006583, 14747464, 16595656, 17187757, 17279066, 7479738 Closed in the default model.
MAR06359 | deoxyguanosine [extracellular] + 2 Na+ [extracellular] → deoxyguanosine [cytosol] + 2 Na+ [cytosol] | several | - | SLC28A3 | 12856181 Closed in the default model.
MAR04997 | deoxyguanosine [cytosol] → deoxyguanosine [mitochondria] | several | - | SLC29A1 or SLC29A2 | 12006583, 16595656, 17187757, 3566277
MAR05444 | ATP [cytosol] + H2O [cytosol] + S-glutathionyl-2-4-dinitrobenzene [cytosol] → ADP [cytosol] + H+ [cytosol] + Pi [cytosol] + S-glutathionyl-2-4-dinitrobenzene [extracellular] | several | - | ABCC5 | - Closed in the default model.
MAR05445 | ATP [cytosol] + H2O [cytosol] + S-glutathionyl-ethacrynic acid [cytosol] → ADP [cytosol] + H+ [cytosol] + Pi [cytosol] + S-glutathionyl-ethacrynic acid [extracellular] | several | - | ABCC5 | - Closed in the default model.
MAR05987 | Fe2+ [extracellular] + H+ [extracellular] → Fe2+ [cytosol] + H+ [cytosol] | several | - | SLC11A1 or SLC11A2 or SLC40A1 | 14530970
MAR09197 | Fe2+ [cytosol] → Fe2+ [extracellular] | several | - | SLC40A1 | -
MAR05420 | Fe2+ [cytosol] → Fe2+ [mitochondria] | several | - | SLC25A37 or SLC25A28 | - Closed in the default model.
Transport of Iron (Fe2+), Mitochondrial | Fe2+ [cytosol] + H+ [inner mitochondria] → Fe2+ [mitochondria] + H+ [mitochondria] | several | - | - | 10383398, 12755454 Closed in the default model.
MAR05989 | H+ [extracellular] + zinc [extracellular] → H+ [cytosol] + zinc [cytosol] | several | - | SLC7A6 or SLC39A14 or SLC11A2 or SLC39A8 or SLC39A5 or SLC39A6 or SLC39A3 or SLC39A1 or SLC39A4 or SLC39A2 or SLC39A10 | 14530970 Closed in the default model.
MAR06370 | zinc [cytosol] → zinc [extracellular] | several | - | SLC30A1 | 12748859 Closed in the default model.
MAR06059 | H+ [extracellular] + thiamin [extracellular] → H+ [cytosol] + thiamin [cytosol] | several | - | SLC19A2 or SLC19A3 | 14770311 Closed in the default model.
Transport of Thiamine | ATP [cytosol] + H2O [cytosol] + thiamin [cytosol] → ADP [cytosol] + H+ [cytosol] + Pi [cytosol] + thiamin [extracellular] | several | - | - | 10964259, 8254515 Closed in the default model.
Thiamine Transprot (Passive - Red Blood Cell) | thiamin [extracellular] ⇌ thiamin [cytosol] | several | - | - | 21749716
Thiamine Transport in via Proton Antiport | H+ [cytosol] + thiamin [extracellular] → H+ [extracellular] + thiamin [cytosol] | several | - | SLC19A2 or SLC19A3 | - Closed in the default model.
MAR06110 | bilirubin [extracellular] + HCO3- [cytosol] + S-glutathionyl-ethacrynic acid [cytosol] → bilirubin [cytosol] + HCO3- [extracellular] + S-glutathionyl-ethacrynic acid [extracellular] | several | - | SLCO1A2 and SLCO1B3 | 14579113, 11076396 Closed in the default model.
MAR06185 | HCO3- [cytosol] + prostaglandin D2 [extracellular] + S-glutathionyl-2-4-dinitrobenzene [cytosol] → HCO3- [extracellular] + prostaglandin D2 [cytosol] + S-glutathionyl-2-4-dinitrobenzene [extracellular] | several | - | SLCO1B1 | 14579113, 11076396 Closed in the default model.
MAR06186 | HCO3- [cytosol] + prostaglandin D2 [extracellular] + S-glutathionyl-ethacrynic acid [cytosol] → HCO3- [extracellular] + prostaglandin D2 [cytosol] + S-glutathionyl-ethacrynic acid [extracellular] | several | - | SLCO1B1 | 14579113, 11076396 Closed in the default model.
MAR06201 | HCO3- [cytosol] + prostaglandin F2alpha [extracellular] + S-glutathionyl-ethacrynic acid [cytosol] → HCO3- [extracellular] + prostaglandin F2alpha [cytosol] + S-glutathionyl-ethacrynic acid [extracellular] | several | - | SLCO1B1 | 14579113, 11076396 Closed in the default model.
MAR06354 | deoxyinosine [extracellular] + Na+ [extracellular] → deoxyinosine [cytosol] + Na+ [cytosol] | several | - | SLC28A2 or SLC28A3 | 12856181, 10772724 Closed in the default model.
MAR06369 | deoxyinosine [cytosol] → deoxyinosine [extracellular] | several | - | SLC29A1 or SLC29A2 | 12838422, 12006583, 14747464, 16595656, 17187757, 17279066, 7479738
MAR06365 | deoxyinosine [extracellular] + 2 Na+ [extracellular] → deoxyinosine [cytosol] + 2 Na+ [cytosol] | several | - | SLC28A3 | 12856181 Closed in the default model.
MAR06991 | nitrite [cytosol] ⇌ nitrite [extracellular] | several | - | - | -
Nitrite Dioxide Transport, Assumed Diffusion | H+ [extracellular] + nitrite [extracellular] → H+ [cytosol] + nitrite [cytosol] | several | - | - | - Closed in the default model.
MAR07629 | ATP [cytosol] + 2 Ca2+ [cytosol] + H2O [cytosol] → ADP [cytosol] + 2 Ca2+ [extracellular] + H+ [cytosol] + Pi [cytosol] | several | 3.6.3.8 | ATP2C1 or ATP2B4 or ATP2C2 or ATP2B3 or ATP2B1 or ATP2A3 or ATP2B2 or ATP2A2 or ATP2A1 | - Closed in the default model.
Na+/Ca2+-NH4+ Antiport | Ca2+ [extracellular] + 4 Na+ [cytosol] + NH4+ [extracellular] → Ca2+ [cytosol] + 4 Na+ [extracellular] + NH4+ [cytosol] | several | - | SLC24A1 or SLC24A2 | 10484410, 10662833, 11294880, 12379639, 14770312, 9478004 Closed in the default model.
MAR07630 | Ca2+ [cytosol] + 3 Na+ [extracellular] → Ca2+ [extracellular] + 3 Na+ [cytosol] | several | - | SLC8A3 or SLC8A2 or SLC8A1 | - Closed in the default model.
Calcium (Ca+2) Transport via Diffusion (Extracellular to Cytosol) | Ca2+ [extracellular] → Ca2+ [cytosol] | several | - | - | 21749716 Closed in the default model.
MAR07631 | Ca2+ [cytosol] + K+ [cytosol] + 4 Na+ [extracellular] → Ca2+ [extracellular] + K+ [extracellular] + 4 Na+ [cytosol] | several | - | SLC24A1 or SLC24A4 or SLC24A2 or SLC24A3 or SLC24A5 | - Closed in the default model.
MAR07632 | Ca2+ [cytosol] + 4 Na+ [extracellular] + NH3 [cytosol] → Ca2+ [extracellular] + 4 Na+ [cytosol] + NH3 [extracellular] | several | - | SLC24A1 or SLC24A2 | - Closed in the default model.
Ca ATPase | ATP [cytosol] + Ca2+ [cytosol] + H2O [cytosol] → ADP [cytosol] + Ca2+ [extracellular] + H+ [extracellular] + Pi [cytosol] | several | 3.6.3.6 | ATP2B4 or ATP2B3 or ATP2B1 or ATP2B2 | 7876199, 8396145 Closed in the default model.
Transport of Homocarnosine | Ca2+ [cytosol] + H+ [extracellular] + homocarnosine [cytosol] → Ca2+ [extracellular] + H+ [cytosol] + homocarnosine [extracellular] | several | - | - | 24514908 Closed in the default model.
MAR07639 | D-aspartate [extracellular] + H+ [extracellular] + K+ [cytosol] + 3 Na+ [extracellular] → D-aspartate [cytosol] + H+ [cytosol] + K+ [extracellular] + 3 Na+ [cytosol] | several | - | SLC1A3 or SLC1A6 or SLC1A1 or SLC1A2 or SLC1A7 | - Closed in the default model.
MAR07640 | D-aspartate [cytosol] ⇌ D-aspartate [peroxisome] | several | - | - | -
D-Aspartate Transport, Extracellular | D-aspartate [cytosol] ⇌ D-aspartate [extracellular] | several | - | - | -
MAR07650 | ATP [cytosol] + estradiol-17beta 3-glucuronide [cytosol] + H2O [cytosol] → ADP [cytosol] + estradiol-17beta 3-glucuronide [extracellular] + H+ [cytosol] + Pi [cytosol] | several | - | ABCC4 | -
MAR07651 | estradiol-17beta 3-glucuronide [extracellular] + HCO3- [cytosol] → estradiol-17beta 3-glucuronide [cytosol] + HCO3- [extracellular] | several | - | SLCO1A2 or SLCO4A1 or SLCO1B3 or SLCO1B1 or SLCO1C1 | - Closed in the default model.
MAR07649 | estradiol-17beta 3-glucuronide [cytosol] ⇌ estradiol-17beta 3-glucuronide [endoplasmic reticulum] | several | - | SLCO1A2 or SLCO4A1 or SLCO1B3 or SLCO1B1 or SLCO1C1 | -
17Beta-Estradiol 3-Glucosiduronic Acid Transport by ABCa8 | ATP [cytosol] + estradiol-17beta 3-glucuronide [extracellular] + H2O [cytosol] → ADP [cytosol] + estradiol-17beta 3-glucuronide [cytosol] + H+ [cytosol] + Pi [cytosol] | several | - | ABCA8 | - Closed in the default model.
MAR07666 | biotin [extracellular] + H+ [extracellular] → biotin [cytosol] + H+ [cytosol] | several | - | SLC16A1 | - Closed in the default model.
MAR07665 | biotin [cytosol] → biotin [nucleus] | several | - | - | - Closed in the default model.
Release of Biotin Across the Basolatral Membrane | biotin [cytosol] → biotin [extracellular] | several | - | - | 1953660, 21749321 Closed in the default model.
MAR07667 | ATP [cytosol] + biotin [extracellular] + H2O [cytosol] + 2 Na+ [extracellular] → ADP [cytosol] + biotin [cytosol] + H+ [cytosol] + 2 Na+ [cytosol] + Pi [cytosol] | several | - | SLC5A6 | -
MAR09609 | biotin [extracellular] + 2 Na+ [extracellular] → biotin [cytosol] + 2 Na+ [cytosol] | several | - | SLC5A6 | - Closed in the default model.
Biotin Transport via Sodium Symport | ATP [cytosol] + biotin [extracellular] + H2O [cytosol] + Na+ [extracellular] → ADP [cytosol] + biotin [cytosol] + H+ [cytosol] + Na+ [cytosol] + Pi [cytosol] | several | - | SLC5A6 | 10329687, 10334869, 12646417, 15561972, 9516450 Closed in the default model.
Biotin Uptake (Antiport) | biotin [extracellular] + H+ [cytosol] → biotin [cytosol] + H+ [extracellular] | several | - | SLC19A3 | 14770311, 15623830 Closed in the default model.
MAR08015 | vitamin D3 [cytosol] → vitamin D3 [extracellular] | several | - | - | -
MAR08076 | 2 HCO3- [cytosol] + Na+ [cytosol] → 2 HCO3- [extracellular] + Na+ [extracellular] | several | - | SLC4A7 or SLC4A4 or SLC4A9 or SLC4A5 | - Closed in the default model.
MAR08077 | 3 HCO3- [cytosol] + Na+ [cytosol] → 3 HCO3- [extracellular] + Na+ [extracellular] | several | - | SLC4A7 or SLC4A4 or SLC4A9 or SLC4A5 | - Closed in the default model.
MAR08364 | acetone [extracellular] + H+ [extracellular] → acetone [cytosol] + H+ [cytosol] | several | - | SLC16A7 or SLC16A3 or SLC16A1 | -
MAR08365 | acetone [cytosol] + H+ [inner mitochondria] → acetone [mitochondria] + H+ [mitochondria] | several | - | SLC16A1 | - Closed in the default model.
Free Diffusion | acetone [mitochondria] → acetone [extracellular] | several | - | - | 4358819 Closed in the default model.
MAR08635 | bilirubin [extracellular] + HCO3- [cytosol] → bilirubin [cytosol] + HCO3- [extracellular] | several | - | SLCO1B1 | - Closed in the default model.
MAR08922 | 2 ATP [cytosol] + 2 H2O [cytosol] + 3 L-metanephrine [cytosol] → 2 ADP [cytosol] + 2 H+ [cytosol] + 3 L-metanephrine [extracellular] + 2 Pi [cytosol] | several | - | - | -
Transport of Metanephrine | L-metanephrine [extracellular] → L-metanephrine [cytosol] | several | - | - | 24870542 Closed in the default model.
Metanephrine Secretion via Secretory Vesicle (ATP Driven) | ATP [cytosol] + H2O [cytosol] + L-metanephrine [cytosol] → ADP [cytosol] + H+ [cytosol] + L-metanephrine [extracellular] + Pi [cytosol] | several | 1.1.1.37 | - | - Closed in the default model.
MAR08923 | ATP [cytosol] + H2O [cytosol] + phylloquinone [extracellular] → ADP [cytosol] + H+ [cytosol] + phylloquinone [cytosol] + Pi [cytosol] | several | - | - | - Closed in the default model.
Transport of Vitamin K into Lymph | phylloquinone [cytosol] → phylloquinone [extracellular] | several | - | - | 18841274 Closed in the default model.
MAR08929 | D-proline [extracellular] + H+ [extracellular] → D-proline [cytosol] + H+ [cytosol] | several | - | SLC36A1 | - Closed in the default model.
D-Proline Transport, Extracellular | D-proline [cytosol] → D-proline [extracellular] | several | - | - | - Closed in the default model.
MAR08932 | HCO3- [cytosol] + prostaglandin D2 [extracellular] → HCO3- [extracellular] + prostaglandin D2 [cytosol] | several | - | SLCO2A1 | - Closed in the default model.
MAR09178 | etiocholanolone [cytosol] ⇌ etiocholanolone [extracellular] | several | - | - | -
MAR09180 | D-ornithine [cytosol] ⇌ D-ornithine [extracellular] | several | - | - | -
MAR09195 | creatinine [cytosol] ⇌ creatinine [extracellular] | several | - | SLC22A2 | -
MAR09619 | creatinine [extracellular] + H+ [extracellular] → creatinine [cytosol] + H+ [cytosol] | several | - | SLC47A1 or SLC47A2 | - Closed in the default model.
MAR09649 | coproporphyrin I [cytosol] ⇌ coproporphyrin I [extracellular] | several | - | - | -
Transport by OATP1B Carriers into Extracellular Space | coproporphyrin I [extracellular] + HCO3- [cytosol] → coproporphyrin I [cytosol] + HCO3- [extracellular] | several | - | SLCO1B3 or SLCO1B1 | 26383540 Closed in the default model.
Transport by Atb Binding Cassette Transporter ABCc2 into Extracellular Space | ATP [cytosol] + coproporphyrin I [cytosol] + H2O [cytosol] → ADP [cytosol] + coproporphyrin I [extracellular] + H+ [cytosol] + Pi [cytosol] | several | 3.6.3.44 | ABCC2 | 19656454 Closed in the default model.
MAR09650 | coproporphyrin III [cytosol] ⇌ coproporphyrin III [extracellular] | several | - | - | -
Transport by OATP1B Carriers into Extracellular Space | coproporphyrin III [extracellular] + HCO3- [cytosol] → coproporphyrin III [cytosol] + HCO3- [extracellular] | several | 3.6.3.44 | SLCO1B3 or SLCO1B1 or SLCO2B1 | 26383540 Closed in the default model.
Transport by Atb Binding Cassette Transporter ABCc2 into Extracellular Space | ATP [cytosol] + coproporphyrin III [cytosol] + H2O [cytosol] → ADP [cytosol] + coproporphyrin III [extracellular] + H+ [cytosol] + Pi [cytosol] | several | - | ABCC2 or ABCB6 | 19656454, 25573285 Closed in the default model.
MAR02116 | vitamin D3 [cytosol] + H+ [inner mitochondria] → H+ [mitochondria] + vitamin D3 [mitochondria] | several | - | FOSL1 | - Closed in the default model.
Vitamin D3 Transport from Mitochondria | vitamin D3 [mitochondria] → vitamin D3 [cytosol] | several | - | - | - Closed in the default model.
Vitamin D3 Transport in Mitochondria | vitamin D3 [cytosol] → vitamin D3 [mitochondria] | several | - | - | - Closed in the default model.
MAR02127 | calcitriol [cytosol] ⇌ calcitriol [mitochondria] | several | - | - | -
MAR02141 | calcitriol + H+ + NADPH + O2 → calcitetrol + H2O + NADP+ | mitochondria | 1.14.13.126 | CYP24A1 | -
MAR04743 | 5-aminolevulinate [cytosol] ⇌ 5-aminolevulinate [mitochondria] | several | - | - | -
MAR06332 | ATP [mitochondria] + dADP [cytosol] → ATP [cytosol] + dADP [mitochondria] | several | - | SLC25A19 | 14598172
MAR07804 | dADP [mitochondria] + dCDP [cytosol] → dADP [cytosol] + dCDP [mitochondria] | several | - | SLC25A19 | - Closed in the default model.
MAR06335 | ADP [mitochondria] + dADP [cytosol] → ADP [cytosol] + dADP [mitochondria] | several | - | SLC25A19 | 14598172 Closed in the default model.
MAR07806 | dADP [mitochondria] + dGDP [cytosol] → dADP [cytosol] + dGDP [mitochondria] | several | - | SLC25A19 | - Closed in the default model.
MAR07812 | dADP [cytosol] + dUDP [mitochondria] → dADP [mitochondria] + dUDP [cytosol] | several | - | SLC25A19 | - Closed in the default model.
MAR07831 | dADP [mitochondria] + dUTP [cytosol] → dADP [cytosol] + dUTP [mitochondria] | several | - | SLC25A19 | - Closed in the default model.
MAR07820 | dADP [cytosol] + dTDP [mitochondria] → dADP [mitochondria] + dTDP [cytosol] | several | - | SLC25A19 | - Closed in the default model.
MAR07838 | dADP [mitochondria] + dTTP [cytosol] → dADP [cytosol] + dTTP [mitochondria] | several | - | SLC25A19 | - Closed in the default model.
MAR07844 | dADP [mitochondria] + dCTP [cytosol] → dADP [cytosol] + dCTP [mitochondria] | several | - | SLC25A19 | - Closed in the default model.
MAR07847 | dADP [mitochondria] + dGTP [cytosol] → dADP [cytosol] + dGTP [mitochondria] | several | - | SLC25A19 | - Closed in the default model.
MAR07854 | dADP [mitochondria] + dATP [cytosol] → dADP [cytosol] + dATP [mitochondria] | several | - | SLC25A19 | - Closed in the default model.
MAR07808 | dTDP [cytosol] + dUDP [mitochondria] → dTDP [mitochondria] + dUDP [cytosol] | several | - | SLC25A19 | - Closed in the default model.
MAR07818 | dGDP [cytosol] + dTDP [mitochondria] → dGDP [mitochondria] + dTDP [cytosol] | several | - | SLC25A19 | - Closed in the default model.
MAR07829 | dGDP [mitochondria] + dUTP [cytosol] → dGDP [cytosol] + dUTP [mitochondria] | several | - | SLC25A19 | - Closed in the default model.
MAR06333 | ATP [mitochondria] + dGDP [cytosol] → ATP [cytosol] + dGDP [mitochondria] | several | - | SLC25A19 | 14598172 Closed in the default model.
MAR07837 | dGDP [mitochondria] + dTTP [cytosol] → dGDP [cytosol] + dTTP [mitochondria] | several | - | SLC25A19 | - Closed in the default model.
MAR06336 | ADP [mitochondria] + dGDP [cytosol] → ADP [cytosol] + dGDP [mitochondria] | several | - | SLC25A19 | 14598172 Closed in the default model.
MAR07843 | dCTP [cytosol] + dGDP [mitochondria] → dCTP [mitochondria] + dGDP [cytosol] | several | - | SLC25A19 | - Closed in the default model.
MAR07810 | dGDP [cytosol] + dUDP [mitochondria] → dGDP [mitochondria] + dUDP [cytosol] | several | - | SLC25A19 | - Closed in the default model.
MAR07851 | dGDP [mitochondria] + dGTP [cytosol] → dGDP [cytosol] + dGTP [mitochondria] | several | - | SLC25A19 | - Closed in the default model.
MAR07824 | dCDP [mitochondria] + dGDP [cytosol] → dCDP [cytosol] + dGDP [mitochondria] | several | - | SLC25A19 | - Closed in the default model.
MAR07814 | dCDP [cytosol] + dUDP [mitochondria] → dCDP [mitochondria] + dUDP [cytosol] | several | - | SLC25A19 | - Closed in the default model.
MAR07830 | dATP [cytosol] + dCDP [mitochondria] → dATP [mitochondria] + dCDP [cytosol] | several | - | SLC25A19 | - Closed in the default model.
MAR07822 | dCDP [cytosol] + dTDP [mitochondria] → dCDP [mitochondria] + dTDP [cytosol] | several | - | SLC25A19 | - Closed in the default model.
MAR07832 | dCDP [mitochondria] + dUTP [cytosol] → dCDP [cytosol] + dUTP [mitochondria] | several | - | SLC25A19 | - Closed in the default model.
MAR07825 | ADP [mitochondria] + dCDP [cytosol] → ADP [cytosol] + dCDP [mitochondria] | several | - | SLC25A19 | - Closed in the default model.
MAR07840 | dCDP [mitochondria] + dTTP [cytosol] → dCDP [cytosol] + dTTP [mitochondria] | several | - | SLC25A19 | - Closed in the default model.
MAR07826 | ATP [mitochondria] + dCDP [cytosol] → ATP [cytosol] + dCDP [mitochondria] | several | - | SLC25A19 | - Closed in the default model.
MAR07841 | dCDP [mitochondria] + dCTP [cytosol] → dCDP [cytosol] + dCTP [mitochondria] | several | - | SLC25A19 | - Closed in the default model.
MAR07852 | dCDP [mitochondria] + dGTP [cytosol] → dCDP [cytosol] + dGTP [mitochondria] | several | - | SLC25A19 | - Closed in the default model.
MAR07815 | ATP [mitochondria] + dTDP [cytosol] → ATP [cytosol] + dTDP [mitochondria] | several | - | SLC25A19 | - Closed in the default model.
MAR07827 | dTDP [mitochondria] + dUTP [cytosol] → dTDP [cytosol] + dUTP [mitochondria] | several | - | SLC25A19 | - Closed in the default model.
MAR07816 | ADP [mitochondria] + dTDP [cytosol] → ADP [cytosol] + dTDP [mitochondria] | several | - | SLC25A19 | - Closed in the default model.
MAR07836 | dTDP [mitochondria] + dTTP [cytosol] → dTDP [cytosol] + dTTP [mitochondria] | several | - | SLC25A19 | - Closed in the default model.
MAR07856 | dTDP [cytosol] → dTDP [nucleus] | several | - | - | - Closed in the default model.
MAR07848 | dATP [cytosol] + dTDP [mitochondria] → dATP [mitochondria] + dTDP [cytosol] | several | - | SLC25A19 | - Closed in the default model.
MAR07850 | dGTP [cytosol] + dTDP [mitochondria] → dGTP [mitochondria] + dTDP [cytosol] | several | - | SLC25A19 | - Closed in the default model.
MAR06334 | ATP [mitochondria] + dUDP [cytosol] → ATP [cytosol] + dUDP [mitochondria] | several | - | SLC25A19 | 14598172 Closed in the default model.
MAR07828 | dUDP [mitochondria] + dUTP [cytosol] → dUDP [cytosol] + dUTP [mitochondria] | several | - | SLC25A19 | - Closed in the default model.
MAR06337 | ADP [mitochondria] + dUDP [cytosol] → ADP [cytosol] + dUDP [mitochondria] | several | - | SLC25A19 | 14598172 Closed in the default model.
MAR07835 | dTTP [cytosol] + dUDP [mitochondria] → dTTP [mitochondria] + dUDP [cytosol] | several | - | SLC25A19 | - Closed in the default model.
MAR07858 | dUDP [cytosol] → dUDP [nucleus] | several | - | - | - Closed in the default model.
MAR07839 | dATP [cytosol] + dUDP [mitochondria] → dATP [mitochondria] + dUDP [cytosol] | several | - | SLC25A19 | - Closed in the default model.
MAR07842 | dCTP [cytosol] + dUDP [mitochondria] → dCTP [mitochondria] + dUDP [cytosol] | several | - | SLC25A19 | - Closed in the default model.
MAR07849 | dGTP [cytosol] + dUDP [mitochondria] → dGTP [mitochondria] + dUDP [cytosol] | several | - | SLC25A19 | - Closed in the default model.
MAR07853 | dATP [cytosol] + dGDP [mitochondria] → dATP [mitochondria] + dGDP [cytosol] | several | - | SLC25A19 | - Closed in the default model.
MAR09179 | D-ornithine [cytosol] ⇌ D-ornithine [peroxisome] | several | - | - | -
Transport of Ornithine, Peroxisomal | D-ornithine [peroxisome] + H+ [cytosol] → D-ornithine [cytosol] + H+ [peroxisome] | several | - | - | 12807890 Closed in the default model.
Transport of Ornithine, Extracellular Space | D-ornithine [cytosol] + H+ [extracellular] → D-ornithine [extracellular] + H+ [cytosol] | several | - | - | 12807890 Closed in the default model.
MAR05424 | N-acetylneuraminate [cytosol] → N-acetylneuraminate [nucleus] | several | - | - | - Closed in the default model.
MAR08828 | PI pool [cytosol] ⇌ PI pool [nucleus] | several | - | - | -
MAR08894 | GMP [cytosol] → GMP [nucleus] | several | - | - | - Closed in the default model.
MAR07196 | H+ [cytosol] + N-acetylneuraminate [cytosol] ⇌ H+ [lysosome] + N-acetylneuraminate [lysosome] | several | - | SLC17A5 | -
MAR07727 | GMP [cytosol] → GMP [lysosome] | several | - | - | - Closed in the default model.
MAR07331 | GMP [cytosol] ⇌ GMP [Golgi apparatus] | several | - | - | -
MAR07733 | GDP-L-fucose [cytosol] + GMP [Golgi apparatus] ⇌ GDP-L-fucose [Golgi apparatus] + GMP [cytosol] | several | - | SLC35C1 | -
MAR00467 | PI pool [cytosol] → PI pool [endoplasmic reticulum] | several | - | - | - Closed in the default model.
MAR01672 | 7alpha-hydroxycholest-4-en-3-one [cytosol] → 7alpha-hydroxycholest-4-en-3-one [endoplasmic reticulum] | several | - | - | 12543708 Closed in the default model.
Active Transport | 7alpha-hydroxycholest-4-en-3-one [endoplasmic reticulum] + ATP [endoplasmic reticulum] + H2O [endoplasmic reticulum] → 7alpha-hydroxycholest-4-en-3-one [cytosol] + ADP [endoplasmic reticulum] + H+ [endoplasmic reticulum] + Pi [endoplasmic reticulum] | several | - | - | 12543708 Closed in the default model.
Transport of 7Alpha-Hydroxycholest-4-En-3-One, Active Transport | 7alpha-hydroxycholest-4-en-3-one [cytosol] + ATP [cytosol] + H2O [cytosol] → ADP [cytosol] + H+ [cytosol] + Pi [cytosol] + 7alpha-hydroxycholest-4-en-3-one [extracellular] | several | - | ABCB11 or ABCC3 or ABCC11 | 19498215 Closed in the default model.
Transport of 7Alpha-Hydroxycholest-4-En-3-One, Sodium Symport | 7alpha-hydroxycholest-4-en-3-one [cytosol] + Na+ [cytosol] → Na+ [extracellular] + 7alpha-hydroxycholest-4-en-3-one [extracellular] | several | - | SLC10A1 | 19498215 Closed in the default model.
MAR05203 | apoB100 [cytosol] → apoB100 [endoplasmic reticulum] | several | - | - | 12006608 Closed in the default model.
MAR05211 | apoE [cytosol] → apoE [endoplasmic reticulum] | several | - | - | 12006608 Closed in the default model.
MAR09177 | etiocholanolone [cytosol] ⇌ etiocholanolone [endoplasmic reticulum] | several | - | - | -
Transport of 3Alpha-Hydroxy-5Beta-Androstan-17-One, Endoplasmatic Reticulum | ATP [cytosol] + etiocholanolone [endoplasmic reticulum] + H2O [cytosol] → ADP [cytosol] + etiocholanolone [cytosol] + H+ [cytosol] + Pi [cytosol] | several | - | - | 15290871 Closed in the default model.
Transport of 3Alpha-Hydroxy-5Beta-Androstan-17-One, Extracellular | ATP [cytosol] + etiocholanolone [cytosol] + H2O [cytosol] → ADP [cytosol] + etiocholanolone [extracellular] + H+ [cytosol] + Pi [cytosol] | several | - | ABCB1 | 15290871 Closed in the default model.
Transport of Pristanoyl Coenzyme A, Peroxisomal | Pristanoyl Coenzyme A [peroxisome] ⇌ Pristanoyl Coenzyme A [cytosol] | several | - | - | -
Transport of Pristanoylcoa from Cytosol to Peroxisomes. | ATP [cytosol] + H2O [cytosol] + Pristanoyl Coenzyme A [cytosol] → ADP [cytosol] + H+ [cytosol] + Pi [cytosol] + Pristanoyl Coenzyme A [peroxisome] | several | - | ABCD3 | 11356164 Closed in the default model.
Phosphatidylserine Flippase | ATP [cytosol] + H2O [cytosol] + PS-LD pool [extracellular] → ADP [cytosol] + H+ [cytosol] + Pi [cytosol] + PS-LD pool [cytosol] | several | - | ATP8A1 or ATP10A | 10198212, 10856717, 11353404 Closed in the default model.
Phosphatidylserine Flippase | ATP [cytosol] + H2O [cytosol] + PS-LD pool [cytosol] → ADP [cytosol] + H+ [cytosol] + Pi [cytosol] + PS-LD pool [mitochondria] | several | - | ATP8A1 or ATP10A | 10198212, 10856717, 11353404 Closed in the default model.
Transport of Phosphatidylserine | PS-LD pool [extracellular] ⇌ PS-LD pool [cytosol] | several | 2.7.8.8 | - | -
Phosphatidylserine Transport by ABCa1 | ATP [cytosol] + H2O [cytosol] + PS-LD pool [cytosol] → ADP [cytosol] + H+ [cytosol] + Pi [cytosol] + PS-LD pool [extracellular] | several | - | ABCA1 | - Closed in the default model.
Cholesterol Ester Transporter | cholesterol-ester pool [extracellular] ⇌ cholesterol-ester pool [cytosol] | several | - | - | 12840657
Transport of Cholesterol Ester | cholesterol-ester pool [cytosol] → cholesterol-ester pool [extracellular] | several | - | - | - Closed in the default model.
Free Diffusion | HCO3- [cytosol] → HCO3- [mitochondria] | several | - | - | 911815 Closed in the default model.
Release of B12 by SIMPle Diffusion | cobamide-coenzyme [cytosol] → cobamide-coenzyme [extracellular] | several | - | - | - Closed in the default model.
Transport of Adenosylcobalamin into the Intestine | cobamide-coenzyme [extracellular] → cobamide-coenzyme [cytosol] | several | - | CUBN and CBLIF and AMN | 19832808 Closed in the default model.
Transport of Glycylproline by the Apical Pept1 Amino Acid Transporters | H+ [extracellular] + Glycylproline [extracellular] → H+ [cytosol] + Glycylproline [cytosol] | several | - | SLC15A1 | 7858848, 14965252, 14977407, 10330047 Closed in the default model.
Transport of Glycylproline | Glycylproline [cytosol] → Glycylproline [extracellular] | several | - | - | 24870542 Closed in the default model.
Hydrolysis of Prolylglycine | H2O + Glycylproline → glycine + proline | cytosol | - | PEPD | 14580160, 2317925, 18340504 Closed in the default model.
Transport of Leucylleucine by the Apical Pept1 Amino Acid Transporters | H+ [extracellular] + Leucylleucine [extracellular] → H+ [cytosol] + Leucylleucine [cytosol] | several | - | SLC15A1 | 7858848, 14965252, 14977407, 10330047 Closed in the default model.
Transport of Leucylleucine, Reversible | Leucylleucine [cytosol] ⇌ Leucylleucine [extracellular] | several | - | - | 24870542
Transport of Prolylglycine by the Apical Pept1 Amino Acid Transporters | H+ [extracellular] + L-Prolinylglycine [extracellular] → H+ [cytosol] + L-Prolinylglycine [cytosol] | several | - | SLC15A1 | 7858848, 14965252, 14977407, 10330047 Closed in the default model.
Hydrolysis of Glycylproline | H2O + L-Prolinylglycine → glycine + proline | cytosol | - | PEPD | 15552267 Closed in the default model.
Transport of Prolylglycine | L-Prolinylglycine [cytosol] → L-Prolinylglycine [extracellular] | several | - | - | 24870542 Closed in the default model.
Vitamin Transport by ABCa4 | ATP [cytosol] + H2O [cytosol] + retinal [extracellular] → ADP [cytosol] + H+ [cytosol] + Pi [cytosol] + retinal [cytosol] | several | - | ABCA4 | - Closed in the default model.
Transport of Retinal | retinal [cytosol] ⇌ retinal [extracellular] | several | - | - | 24870542
Transport of O-Propanoylcarnitine | Na+ [cytosol] + O-propanoylcarnitine [cytosol] → Na+ [extracellular] + O-propanoylcarnitine [extracellular] | several | - | SLC22A5 | -
Transport of O-Propanoylcarnitine | O-propanoylcarnitine [extracellular] → O-propanoylcarnitine [cytosol] | several | - | - | - Closed in the default model.
Transport of O-Propanoylcarnitine, Sodium Symport | O-propanoylcarnitine [cytosol] → O-propanoylcarnitine [extracellular] | several | - | - | - Closed in the default model.
Transport of 6Z,9Z-Octadecadienoylcarnitine | (6Z,9Z)-octadecadienoylcarnitine [cytosol] + Na+ [cytosol] → Na+ [extracellular] + (6Z,9Z)-octadecadienoylcarnitine [extracellular] | several | - | SLC22A5 | - Closed in the default model.
Transport of 6Z,9Z-Octadecadienoylcarnitine | (6Z,9Z)-octadecadienoylcarnitine [extracellular] ⇌ (6Z,9Z)-octadecadienoylcarnitine [cytosol] | several | - | - | -
Transport of L-Oleoylcarnitine | Na+ [cytosol] + octadecenoylcarnitine(5) [cytosol] → Na+ [extracellular] + octadecenoylcarnitine(5) [extracellular] | several | - | SLC22A5 | - Closed in the default model.
Transport of L-Oleoylcarnitine | octadecenoylcarnitine(5) [extracellular] ⇌ octadecenoylcarnitine(5) [cytosol] | several | - | - | -
Transport of O-Octadecanoyl-R-Carnitine | Na+ [cytosol] + stearoylcarnitine [cytosol] → Na+ [extracellular] + stearoylcarnitine [extracellular] | several | - | SLC22A5 | - Closed in the default model.
Transport of O-Octadecanoyl-R-Carnitine | stearoylcarnitine [extracellular] ⇌ stearoylcarnitine [cytosol] | several | - | - | -
Transport of Palmitoleoyl-Carnitine | Na+ [cytosol] + palmitoleoyl-carnitine [cytosol] → Na+ [extracellular] + palmitoleoyl-carnitine [extracellular] | several | - | SLC22A5 | - Closed in the default model.
Transport of Palmitoleoyl-Carnitine | palmitoleoyl-carnitine [extracellular] ⇌ palmitoleoyl-carnitine [cytosol] | several | - | - | -
Transport of Elaidic Carnitine, Sodium Symport | (9E)-octadecenoylcarnitine [cytosol] + Na+ [cytosol] → Na+ [extracellular] + (9E)-octadecenoylcarnitine [extracellular] | several | 3.1.1.4 | - | - Closed in the default model.
Transport of Elaidic Carnitine | (9E)-octadecenoylcarnitine [extracellular] ⇌ (9E)-octadecenoylcarnitine [cytosol] | several | - | - | -
Transport of Elaidic Carnitine by Diffusion | (9E)-octadecenoylcarnitine [cytosol] → (9E)-octadecenoylcarnitine [extracellular] | several | - | - | - Closed in the default model.
Transport of Tetradecanoyl Carnitine, Sodium Symport | Na+ [cytosol] + tetradecenoylcarnitine(5) [cytosol] → Na+ [extracellular] + tetradecenoylcarnitine(5) [extracellular] | several | 3.1.1.4 | - | - Closed in the default model.
Transport of Tetradecanoyl Carnitine | tetradecenoylcarnitine(5) [extracellular] ⇌ tetradecenoylcarnitine(5) [cytosol] | several | - | - | -
Transport of 12-Hydroperoxyeicosa-5, 8, 10, 14-Tetraenoate, by FATP | 12(S)-HPETE [cytosol] + ATP [cytosol] + H2O [cytosol] → 12(S)-HPETE [extracellular] + ADP [cytosol] + H+ [cytosol] + Pi [cytosol] | several | 3.1.1.4 | - | 9831619, 5555776, 23104810 Closed in the default model.
Transport of 12-Hydroperoxyeicosa-5, 8, 10, 14-Tetraenoate, by Diffusion | 12(S)-HPETE [extracellular] → 12(S)-HPETE [cytosol] | several | - | - | 17494091, 17164132, 8593700
Transport of 15(S)-HPETE, Active Transport | 15(S)-HPETE [cytosol] + ATP [cytosol] + H2O [cytosol] → ADP [cytosol] + H+ [cytosol] + Pi [cytosol] + 15(S)-HPETE [extracellular] | several | 3.1.1.4 | - | 23104810 Closed in the default model.
Transport of 15(S)-HPETE, Diffusion | 15(S)-HPETE [extracellular] → 15(S)-HPETE [cytosol] | several | - | - | 17494091, 17164132, 8593700
Transport of 5-Amino-4-Oxopentanoate, Proton Symport | 5-aminolevulinate [cytosol] + 2 H+ [cytosol] ⇌ 2 H+ [extracellular] + 5-aminolevulinate [extracellular] | several | 3.1.1.4 | - | 11752223
5-Aminolevulinate Transport in via Proton Symport | H+ [extracellular] + 5-aminolevulinate [extracellular] → 5-aminolevulinate [cytosol] + H+ [cytosol] | several | - | - | 21749716 Closed in the default model.
Transport of 11, 12-EET, FATP | 11,12-EET [cytosol] + ATP [cytosol] + H2O [cytosol] → ADP [cytosol] + H+ [cytosol] + Pi [cytosol] + 11,12-EET [extracellular] | several | - | - | 23104810
Transport of 11, 12-EET, Diffusion | 11,12-EET [extracellular] → 11,12-EET [cytosol] | several | - | - | 17494091, 17164132, 8593700 Closed in the default model.
Transport of 14, 15-EET, Active Transport | 14,15-EET [cytosol] + ATP [cytosol] + H2O [cytosol] → ADP [cytosol] + H+ [cytosol] + Pi [cytosol] + 14,15-EET [extracellular] | several | - | - | 9831619, 5555776, 23104810
Transport of 14, 15-EET, Diffusion | 14,15-EET [extracellular] → 14,15-EET [cytosol] | several | - | - | 17494091, 17164132, 8593700 Closed in the default model.
Transport of 12S-HHT, FATP | 12(S)-HHT [cytosol] + ATP [cytosol] + H2O [cytosol] → ADP [cytosol] + H+ [cytosol] + Pi [cytosol] + 12(S)-HHT [extracellular] | several | - | - | 24653705, 9831619, 5555776, 23104810 Closed in the default model.
Transport of 12S-HHT by Diffusion | 12(S)-HHT [extracellular] → 12(S)-HHT [cytosol] | several | - | - | 17494091, 17164132, 8593700
Transport of 15-Hydroxy- (8Z, 11Z, 13E)-Eicosatrienoate, Active Transport | 15(S)-HETrE [cytosol] + ATP [cytosol] + H2O [cytosol] → ADP [cytosol] + H+ [cytosol] + Pi [cytosol] + 15(S)-HETrE [extracellular] | several | - | - | 24653705, 9831619, 5555776, 23104810
Transport of 15-Hydroxy- (8Z, 11Z, 13E)-Eicosatrienoate, Active | ATP [cytosol] + H2O [cytosol] + 15(S)-HETrE [extracellular] → 15(S)-HETrE [cytosol] + ADP [cytosol] + H+ [cytosol] + Pi [cytosol] | several | - | SLC27A5 or SLC27A6 or SLC27A1 or SLC27A2 or SLC27A3 or SLC27A4 | 16868315, 17901542, 16357361, 17495600 Closed in the default model.